# De Novo Triacylglycerol Biosynthesis TG(8:0/18:0/a-21:0) (SMP0110171, PW111214)

Organism: Bos taurus
Category: Metabolic
Propagated by homology from PW038176

## Description
A triglyceride (TG, triacylglycerol, TAG, or triacylglyceride) is an ester derived from glycerol and three fatty acids. Triglycerides are the main constituents of body fat in humans and other animals, as well as vegetable fat. They are also present in the blood to enable the bidirectional transference of adipose fat and blood glucose from the liver, and are a major component of human skin oils (Wikipedia). De novo biosynthesis of triglycerides is also known as the phosphatidic acid pathway, and it is mainly associated with the liver and adipose tissue. All membrane-localized enzymes are coloured dark green in the image. First, dihydroxyacetone phosphate (or glycerone phosphate) from glycolysis is used by the cytosolic enzyme glycerol-3-phosphate dehydrogenase [NAD(+)] to synthesize sn-glycerol 3-phosphate. Second, the mitochondrial outer membrane enzyme glycerol-3-phosphate acyltransferase esterifies an acyl-group to the sn-1 position of sn-glycerol 3-phosphate to form 1-acyl-sn-glycerol 3-phosphate (lysophosphatidic acid or LPA). The next three steps are localized to the endoplasmic reticulum membrane. The enzyme 1-acyl-sn-glycerol-3-phosphate acyltransferase converts LPA into phosphatidic acid (1,2-diacyl-sn-glycerol 3-phosphate) by esterifying an acyl-group to the sn-2 position of the glycerol backbone. Next, magnesium-dependent phosphatidate phosphatase catalyzes the conversion of phosphatidic acid into diacylglycerol. Last, the enzyme diacylglycerol O-acyltransferase synthesizes triacylglycerol from diacylglycerol and a fatty acyl-CoA.

## Reactions
1. NADH + Dihydroxyacetone phosphate + Hydrogen Ion => NAD + Glycerol 3-phosphate; catalysed by Glycerol-3-phosphate dehydrogenase [NAD(+)], cytoplasmic (GPD1)
2. Octanoyl-CoA + Glycerol 3-phosphate => Coenzyme A + LPA(8:0/0:0); catalysed by Dihydroxyacetone phosphate acyltransferase (GNPAT)
3. Transport: LPA(8:0/0:0) [Mitochondrial Outer Membrane] => LPA(8:0/0:0) [Endoplasmic Reticulum Membrane]
4. LPA(8:0/0:0) + Stearoyl-CoA => Coenzyme A + PA(8:0/18:0); catalysed by 1-acyl-sn-glycerol-3-phosphate acyltransferase alpha (AGPAT1)
5. Water + PA(8:0/18:0) => DG(8:0/18:0/0:0) + Phosphate; catalysed by Lipin 1 (LPIN1)
6. Anteisoheneicosanoyl-CoA + DG(8:0/18:0/0:0) => Coenzyme A + TG(8:0/18:0/a-21:0); catalysed by Diacylglycerol O-acyltransferase 1 (DGAT1)

## Linked pathways
Glycolysis via Dihydroxyacetone phosphate

## Proteins
Glycerol-3-phosphate dehydrogenase [NAD(+)], cytoplasmic (GPD1, Q5EA88); Dihydroxyacetone phosphate acyltransferase (GNPAT, A4IF87); Lipin 1 (LPIN1, E1BPE8); Diacylglycerol O-acyltransferase 1 (DGAT1, Q8MK44); 1-acyl-sn-glycerol-3-phosphate acyltransferase alpha (AGPAT1, Q95JH2)

## Metabolites
Anteisoheneicosanoyl-CoA; Coenzyme A; DG(8:0/18:0/0:0); Dihydroxyacetone phosphate; Glycerol 3-phosphate; Hydrogen Ion; LPA(8:0/0:0); NAD; NADH; Octanoyl-CoA; PA(8:0/18:0); Phosphate; Stearoyl-CoA; TG(8:0/18:0/a-21:0); Water

## References
PMID 8944226